1587.750 (emmamglass/ProbioticsAndWomensHealth): Taurine and hypotaurine metabolism
Organism: Lactobacillus helveticus
3 reactions and 7 genes.
The model file names no subsystems; reactions are grouped by the subsystem or pathway that their identifiers have in BiGG, VMH, KEGG or MetaCyc, so a group may be only a fragment of its pathway.
Identifiers like lhr:R0052_05945 are KEGG genes, often of other species, which seem to stand in for this genome's matching genes.

1. Acetate Kinase (Ec:2.7.2.1), EC 2.7.2.15
   ATP + Acetate <-> Acetylphosphate + ADP  (cytosol)
   Genes: lhr:R0052_05945 or lhr:R0052_08020 or lam:LA2_10285 or lhr:R0052_11310 or lhr:R0052_09410

2. Acetyl-Coa:Phosphate Acetyltransferase, EC 2.3.1.8
   Phosphate + Acetyl-CoA <-> CoA + Acetylphosphate  (cytosol)
   Genes: lhr:R0052_08170

3. (5-L-Glutamyl)-Peptide:Taurine 5-Glutamyltransferase, EC 2.3.2.2
   (5-L-Glutamyl)-peptide + Taurine <-> 5-Glutamyl-taurine + Peptide  (cytosol)
   Genes: hpaz:K756_11830

Genes: lhr:R0052_05945, lhr:R0052_08020, lam:LA2_10285, lhr:R0052_11310, lhr:R0052_09410, hpaz:K756_11830, lhr:R0052_08170